One subsystem of miBC2022_Adlercreutzia_murintestinalis_DSM112345-draft (thh32/MiMiC2), a genome-scale metabolic model of an organism or community that the file does not name: 21 reactions and 9 genes.

1. ATP:acetate phosphotransferase, EC 2.7.2.15, 2.7.2.1
   ATP + Acetate <-> ADP + Acetylphosphate  (cytosol)
   Genes: NODE_27_length_19910_cov_14.567085_7084_8283 or NODE_8_length_92027_cov_14.737673_8949_7750

2. 2-phospho-D-glycerate hydro-lyase (phosphoenolpyruvate-forming), EC 4.2.1.11
   2-Phospho-D-glycerate <-> H2O + Phosphoenolpyruvate  (cytosol)
   Genes: NODE_2_length_128759_cov_15.094683_75521_76810

3. ATP:pyruvate 2-O-phosphotransferase, EC 2.7.1.40
   H+ + ADP + Phosphoenolpyruvate -> Pyruvate + ATP  (cytosol)
   Genes: NODE_12_length_66642_cov_15.469842_35276_33909

4. (S)-Lactate:NAD+ oxidoreductase, EC 1.1.1.27
   NAD + L-Lactate <-> Pyruvate + H+ + NADH  (cytosol)
   Genes: NODE_3_length_125687_cov_15.087445_92076_92990

5. GTP:pyruvate 2-O-phosphotransferase, EC 2.7.1.40
   H+ + Phosphoenolpyruvate + GDP -> Pyruvate + GTP  (cytosol)
   Genes: NODE_12_length_66642_cov_15.469842_35276_33909

6. CTP:pyruvate 2-O-phosphotransferase, EC 2.7.1.40
   H+ + Phosphoenolpyruvate + CDP -> Pyruvate + CTP  (cytosol)
   Genes: NODE_12_length_66642_cov_15.469842_35276_33909

7. UTP:pyruvate 2-O-phosphotransferase, EC 2.7.1.40
   H+ + UDP + Phosphoenolpyruvate -> Pyruvate + UTP  (cytosol)
   Genes: NODE_12_length_66642_cov_15.469842_35276_33909

8. ITP:pyruvate 2-O-phosphotransferase, EC 2.7.1.40
   H+ + Phosphoenolpyruvate + IDP -> Pyruvate + ITP  (cytosol)
   Genes: NODE_12_length_66642_cov_15.469842_35276_33909

9. dATP:pyruvate 2-O-phosphotransferase, EC 2.7.1.40
   H+ + Phosphoenolpyruvate + dADP -> Pyruvate + dATP  (cytosol)
   Genes: NODE_12_length_66642_cov_15.469842_35276_33909

10. dGTP:pyruvate 2-O-phosphotransferase, EC 2.7.1.40
   H+ + Phosphoenolpyruvate + dGDP -> Pyruvate + dGTP  (cytosol)
   Genes: NODE_12_length_66642_cov_15.469842_35276_33909

11. NTP:pyruvate O2-phosphotransferase, EC 2.7.1.40
   H+ + Phosphoenolpyruvate + NDP -> Pyruvate + NTP  (cytosol)
   Genes: NODE_12_length_66642_cov_15.469842_35276_33909

12. D-glucose-6-phosphate aldose-ketose-isomerase, EC 5.3.1.9
   D-glucose-6-phosphate <-> D-fructose-6-phosphate  (cytosol)

13. sedoheptulose-7-phosphate:D-glyceraldehyde-3-phosphate glyceronetransferase, EC 2.2.1.2
   Glyceraldehyde3-phosphate + Sedoheptulose7-phosphate <-> D-fructose-6-phosphate + D-Erythrose4-phosphate  (cytosol)
   Genes: NODE_5_length_114693_cov_14.935855_81412_82083

14. beta-D-Glucose 6-phosphate ketol-isomerase, EC 5.3.1.9
   beta-D-Glucose 6-phosphate <-> D-fructose-6-phosphate  (cytosol)

15. D-Glyceraldehyde-3-phosphate:NAD+ oxidoreductase(phosphorylating), EC 1.2.1.12
   Phosphate + NAD + Glyceraldehyde3-phosphate <-> H+ + NADH + 1,3-Bisphospho-D-glycerate  (cytosol)
   Genes: NODE_15_length_57909_cov_14.628095_52556_53545

16. ATP:3-phospho-D-glycerate 1-phosphotransferase, EC 2.7.2.3
   ATP + 3-Phosphoglycerate <-> ADP + 1,3-Bisphospho-D-glycerate  (cytosol)
   Genes: NODE_15_length_57909_cov_14.628095_53759_54925

17. 2-Phospho-D-glycerate 2,3-phosphomutase, EC 5.4.2.12
   2-Phospho-D-glycerate <-> 3-Phosphoglycerate  (cytosol)
   Genes: NODE_15_length_57909_cov_14.628095_55764_57290

18. alpha-D-Glucose 6-phosphate ketol-isomerase, EC 5.3.1.9
   D-glucose-6-phosphate <-> beta-D-Glucose 6-phosphate  (cytosol)

19. 3-Mercaptolactate:NAD+ oxidoreductase, EC 1.1.1.27
   NAD + 3-Mercaptolactate <-> H+ + NADH + Mercaptopyruvate  (cytosol)
   Genes: NODE_3_length_125687_cov_15.087445_92076_92990

20. 3-Phospho-D-erythronate hydro-lyase, EC 4.2.1.11
   3-Phospho-D-erythronate <-> H2O + Phosphoenol-4-deoxy-3-tetrulosonate  (cytosol)
   Genes: NODE_2_length_128759_cov_15.094683_75521_76810

21. alpha-D-Glucose 6-phosphate ketol-isomerase, EC 5.3.1.9
   6-O-phosphonato-alpha-D-glucopyranose <-> 6-O-phosphonato-beta-D-fructofuranose  (cytosol)

Subsystem: BIFIDOSHUNT2